Metabolic pathways - Polaromonas naphthalenivorans (part 6 of 9)
KEGG pathway pna01100
Organism: Polaromonas naphthalenivorans (Prokaryotes > Bacteria > Betaproteobacteria > Polaromonas)
Derived from the reference map by orthology, which does not show that the pathway is active here.

C10-C20 isoprenoid biosynthesis, bacteria (module M00364, partly present)
1. Dimethylallyl diphosphate + Isopentenyl diphosphate <=> Geranyl diphosphate. Dimethylallyl diphosphate + Isopentenyl diphosphate <=> Diphosphate + Geranyl diphosphate (R01658, EC 2.5.1.1). Catalysed by farnesyl diphosphate synthase: Pnap_1500.
2. Geranyl diphosphate + Isopentenyl diphosphate <=> trans,trans-Farnesyl diphosphate. Geranyl diphosphate + Isopentenyl diphosphate <=> Diphosphate + trans,trans-Farnesyl diphosphate (R02003, EC 2.5.1.10). Catalysed by farnesyl diphosphate synthase: Pnap_1500.
3. trans,trans-Farnesyl diphosphate + Isopentenyl diphosphate <=> Geranylgeranyl diphosphate. Reaction R02061. No gene is listed for this step.

Polyamine biosynthesis, arginine => agmatine => putrescine => spermidine (module M00133, partly present)
1. L-Arginine <=> Agmatine. L-Arginine <=> Agmatine + CO2 (R00566, EC 4.1.1.19). Catalysed by arginine decarboxylase: Pnap_2020.
2. Agmatine <=> Putrescine. Reaction R01157. No gene is listed for this step.
3. New starting compound: S-Adenosyl-L-methionine <=> S-Adenosylmethioninamine. Reaction R00178. No gene is listed for this step.
4. S-Adenosylmethioninamine + Putrescine <=> Spermidine. S-Adenosylmethioninamine + Putrescine <=> 5'-Methylthioadenosine + Spermidine (R01920, EC 2.5.1.16). Catalysed by spermidine synthase: Pnap_3670.

Propanoyl-CoA metabolism, propanoyl-CoA => succinyl-CoA (module M00741, partly present)
1. Propanoyl-CoA <=> (S)-Methylmalonyl-CoA. ATP + Propanoyl-CoA + HCO3- <=> ADP + Orthophosphate + (S)-Methylmalonyl-CoA (R01859, EC 6.4.1.3). Catalysed by propionyl-CoA carboxylase alpha subunit: Pnap_2379; propionyl-CoA carboxylase beta subunit: Pnap_2381.
2. (S)-Methylmalonyl-CoA <=> (R)-Methylmalonyl-CoA. Reaction R02765. No gene is listed for this step.
3. (R)-Methylmalonyl-CoA <=> Succinyl-CoA (R00833, EC 5.4.99.2). Catalysed by methylmalonyl-CoA mutase: Pnap_2383.

GDP-DDmanHep biosynthesis, sedoheptulose-7P => GDP-DDmanHep (module M01028, partly present)
1. Sedoheptulose 7-phosphate <=> D-glycero-alpha-D-manno-Heptose 7-phosphate (R09769, EC 5.3.1.28). Catalysed by D-sedoheptulose 7-phosphate isomerase: Pnap_0272.
2. D-glycero-alpha-D-manno-Heptose 7-phosphate <=> D-glycero-alpha-D-manno-Heptose 1,7-bisphosphate. Reaction R09770. No gene is listed for this step.
3. D-glycero-alpha-D-manno-Heptose 1,7-bisphosphate <=> D-glycero-alpha-D-manno-Heptose 1-phosphate. D-glycero-alpha-D-manno-Heptose 1,7-bisphosphate + H2O <=> D-glycero-alpha-D-manno-Heptose 1-phosphate + Orthophosphate (R09771, EC 3.1.3.83). Catalysed by D-glycero-D-manno-heptose 1,7-bisphosphate phosphatase: Pnap_0446.
4. D-glycero-alpha-D-manno-Heptose 1-phosphate <=> GDP-D-glycero-alpha-D-manno-heptose. Reaction R09772. No gene is listed for this step.

Further reactions
* (25R)-3alpha,7alpha,12alpha-Trihydroxy-5beta-cholestan-26-oyl-CoA <=> (25S)-3alpha,7alpha,12alpha-Trihydroxy-5beta-cholestan-26-oyl-CoA (R08734, EC 5.1.99.4). Catalysed by alpha-methylacyl-CoA racemase: Pnap_1900.
* (25R)-3alpha,7alpha-Dihydroxy-5beta-cholestanoyl-CoA <=> (25S)-3alpha,7alpha-Dihydroxy-5beta-cholestanoyl-CoA (R08739, EC 5.1.99.4). Catalysed by alpha-methylacyl-CoA racemase: Pnap_1900.
* 3-Hydroxypropionyl-CoA <=> Propenoyl-CoA. 3-Hydroxypropionyl-CoA <=> Propenoyl-CoA + H2O (R03045, EC 4.2.1.17). Catalysed by enoyl-CoA hydratase: Pnap_3369.
* Propenoyl-CoA <=> Propanoyl-CoA. Propanoyl-CoA + NADP+ <=> Propenoyl-CoA + NADPH + H+ (R00919, EC 1.3.1.-). Catalysed by acrylyl-CoA reductase (NADPH): Pnap_1210.
* 3-Methylfumaryl-CoA <=> (3S)-Citramalyl-CoA. 3-Methylfumaryl-CoA + H2O <=> (3S)-Citramalyl-CoA (R09282, EC 4.2.1.153). Catalysed by 3-methylfumaryl-CoA hydratase: Pnap_2143, Pnap_3808.
* 3-Oxo-OPC8-CoA <=> OPC6-CoA. OPC6-CoA + Acetyl-CoA <=> CoA + 3-Oxo-OPC8-CoA (R07891, EC 2.3.1.16). Catalysed by acetyl-CoA acyltransferase: Pnap_1843, Pnap_3474.
* 3-Oxo-OPC6-CoA <=> OPC4-CoA. OPC4-CoA + Acetyl-CoA <=> CoA + 3-Oxo-OPC6-CoA (R07895, EC 2.3.1.16). Catalysed by acetyl-CoA acyltransferase: Pnap_1843, Pnap_3474.
* 3-Oxo-OPC4-CoA <=> (+)-7-Isojasmonic acid CoA. (+)-7-Isojasmonic acid CoA + Acetyl-CoA <=> CoA + 3-Oxo-OPC4-CoA (R07899, EC 2.3.1.16). Catalysed by acetyl-CoA acyltransferase: Pnap_1843, Pnap_3474.
* 2-Oxoglutarate + Acetyl-CoA <=> (R)-2-Hydroxybutane-1,2,4-tricarboxylate. Acetyl-CoA + H2O + 2-Oxoglutarate <=> (R)-2-Hydroxybutane-1,2,4-tricarboxylate + CoA (R00271, EC 2.3.3.14). Catalysed by homocitrate synthase NifV: Pnap_2310.
* Acetoacetyl-CoA <=> (R)-3-Hydroxybutanoyl-CoA. (R)-3-Hydroxybutanoyl-CoA + NADP+ <=> Acetoacetyl-CoA + NADPH + H+ (R01977, EC 1.1.1.36). Catalysed by acetoacetyl-CoA reductase: Pnap_2803.
* (R)-3-Hydroxybutanoyl-CoA <=> Crotonoyl-CoA. (R)-3-Hydroxybutanoyl-CoA <=> Crotonoyl-CoA + H2O (R03027, EC 4.2.1.55). Catalysed by 3-hydroxybutyryl-CoA dehydratase: Pnap_3284.
* 2-Oxoglutarate <=> L-Glutamate. L-Glutamate + NADP+ + H2O <=> 2-Oxoglutarate + Ammonia + NADPH + H+ (R00248, EC 1.4.1.13, 1.4.1.3). Catalysed by glutamate dehydrogenase (NAD(P)+): Pnap_1441; glutamate synthase (NADPH) large chain: Pnap_0683; glutamate synthase (NADPH) small chain: Pnap_0684.
* 5'-Methylthioadenosine <=> 5-Methylthio-D-ribose. 5'-Methylthioadenosine + H2O <=> Adenine + 5-Methylthio-D-ribose (R01401, EC 3.2.2.9). Catalysed by adenosylhomocysteine nucleosidase: Pnap_3796.
* 5'-Methylthioadenosine <=> S-Methyl-5-thio-D-ribose 1-phosphate. 5'-Methylthioadenosine + Orthophosphate <=> Adenine + S-Methyl-5-thio-D-ribose 1-phosphate (R01402, EC 2.4.2.28). Catalysed by purine-nucleoside/S-methyl-5'-thioadenosine phosphorylase / adenosine deaminase: Pnap_2806.
* 4-Methylthio-2-oxobutanoic acid <=> L-Methionine. 4-Methylthio-2-oxobutanoic acid + L-Glutamate <=> L-Methionine + 2-Oxoglutarate (R07396, EC 2.6.1.57). Catalysed by aromatic-amino-acid transaminase: Pnap_1562.
* Geranylgeranyl diphosphate <=> Prephytoene diphosphate. 2 Geranylgeranyl diphosphate <=> Diphosphate + Prephytoene diphosphate (R02065, EC 2.5.1.32). Catalysed by 15-cis-phytoene synthase: Pnap_2964.
* Prephytoene diphosphate <=> 15-cis-Phytoene. Prephytoene diphosphate <=> Diphosphate + 15-cis-Phytoene (R04218, EC 2.5.1.32). Catalysed by 15-cis-phytoene synthase: Pnap_2964.
* trans-Anhydromevalonate 5-phosphate <=> Isopentenyl phosphate. trans-Anhydromevalonate 5-phosphate <=> Isopentenyl phosphate + CO2 (R12895, EC 4.1.1.126). Catalysed by flavin prenyltransferase: Pnap_3371.
* 5-Aminopentanoate <=> 5-Oxopentanoate. 5-Aminopentanoate + 2-Oxoglutarate <=> 5-Oxopentanoate + L-Glutamate (R02274, EC 2.6.1.48). Catalysed by 4-aminobutyrate aminotransferase / (S)-3-amino-2-methylpropionate transaminase / 5-aminovalerate transaminase: Pnap_2630.
* 5-Oxopentanoate <=> Glutarate. 5-Oxopentanoate + NAD+ + H2O <=> Glutarate + NADH + H+ (R02401, EC 1.2.1.20). Catalysed by succinate-semialdehyde dehydrogenase / glutarate-semialdehyde dehydrogenase: Pnap_0160, Pnap_2636.
* Glutarate <=> Glutaryl-CoA. Glutarate + Succinyl-CoA <=> Glutaryl-CoA + Succinate (R13035, EC 2.8.3.-). Catalysed by glutaryl-CoA transferase: Pnap_0223.
* Glutaryl-CoA <=> Crotonoyl-CoA. Glutaryl-CoA + Electron-transferring flavoprotein <=> Crotonoyl-CoA + Reduced electron-transferring flavoprotein + CO2 (R02488, EC 1.3.8.6). Catalysed by glutaryl-CoA dehydrogenase: Pnap_1133, Pnap_2130.
* L-2-Aminoadipate <=> 2-Oxoadipate. L-2-Aminoadipate + 2-Oxoglutarate <=> 2-Oxoadipate + L-Glutamate (R01939, EC 2.6.1.39). Catalysed by 2-aminoadipate transaminase: Pnap_0401, Pnap_2076.
* D-Ribulose 1,5-bisphosphate <=> 2-Phosphoglycolate + 3-Phospho-D-glycerate. D-Ribulose 1,5-bisphosphate + Oxygen <=> 3-Phospho-D-glycerate + 2-Phosphoglycolate (R03140, EC 4.1.1.39). Catalysed by ribulose-bisphosphate carboxylase large chain: Pnap_1978.
* 2-Phosphoglycolate <=> Glycolate. 2-Phosphoglycolate + H2O <=> Glycolate + Orthophosphate (R01334, EC 3.1.3.18). Catalysed by phosphoglycolate phosphatase: Pnap_1985, Pnap_2974, Pnap_3084, Pnap_3656.
* Glycolate + Oxygen <=> Glyoxylate + Hydrogen peroxide (R00475, EC 1.1.3.15). Catalysed by glycolate dehydrogenase FAD-linked subunit: Pnap_0293; glycolate dehydrogenase FAD-binding subunit: Pnap_0123; glycolate dehydrogenase iron-sulfur subunit: Pnap_0125.
* Glyoxylate + L-Glutamate <=> 2-Oxoglutarate + Glycine. Glycine + 2-Oxoglutarate <=> Glyoxylate + L-Glutamate (R00372, EC 2.6.1.-). Catalysed by 2-aminoadipate transaminase: Pnap_0401, Pnap_2076.
* Glyoxylate <=> Glycine. L-Alanine + Glyoxylate <=> Pyruvate + Glycine (R00369, EC 2.6.1.-). Catalysed by 2-aminoadipate transaminase: Pnap_0401, Pnap_2076.
* Hydroxypyruvate <=> D-Glycerate. D-Glycerate + NADP+ <=> Hydroxypyruvate + NADPH + H+ (R01392, EC 1.1.1.79, 1.1.1.81). Catalysed by glyoxylate/hydroxypyruvate/2-ketogluconate reductase: Pnap_1622; glyoxylate/hydroxypyruvate reductase: Pnap_0476.
* Uridine <=> alpha-D-Ribose 1-phosphate. Uridine + Orthophosphate <=> Uracil + alpha-D-Ribose 1-phosphate (R01876, EC 2.4.2.2). Catalysed by purine/pyrimidine-nucleoside phosphorylase: Pnap_1083.
* 1,4-Dihydroxy-2-naphthoate + all-trans-Polyprenyl diphosphate <=> Demethylmenaquinol. all-trans-Polyprenyl diphosphate + 1,4-Dihydroxy-2-naphthoate <=> Demethylmenaquinol + Diphosphate + CO2 (R10757, EC 2.5.1.74). Catalysed by 1,4-dihydroxy-2-naphthoate polyprenyltransferase: Pnap_1242.
* Demethylmenaquinol <=> Menaquinol. Demethylmenaquinol + S-Adenosyl-L-methionine <=> Menaquinol + S-Adenosyl-L-homocysteine (R09736, EC 2.1.1.163). Catalysed by demethylmenaquinone methyltransferase / 2-methoxy-6-polyprenyl-1,4-benzoquinol methylase: Pnap_0781.
* trans-3-Hydroxycinnamate <=> trans-2,3-Dihydroxycinnamate. trans-3-Hydroxycinnamate + Oxygen + NADH + H+ <=> trans-2,3-Dihydroxycinnamate + H2O + NAD+ (R06787, EC 1.14.13.127). Catalysed by 3-(3-hydroxy-phenyl)propionate hydroxylase: Pnap_0616.
* 2-Hydroxy-6-ketononatrienedioate <=> 2-Hydroxy-2,4-pentadienoate. 2-Hydroxy-6-ketononatrienedioate + H2O <=> 2-Hydroxy-2,4-pentadienoate + Fumarate (R06789, EC 3.7.1.14). Catalysed by 2-hydroxy-6-oxonona-2,4-dienedioate hydrolase: Pnap_2687.
* p-Tolualdehyde <=> Toluate. p-Tolualdehyde + NADP+ + H2O <=> Toluate + NADPH + H+ (R05289, EC 1.2.1.28). Catalysed by benzaldehyde dehydrogenase (NAD): Pnap_0610, Pnap_1022, Pnap_3835.
* 2-Methylbenzaldehyde <=> o-Toluate. 2-Methylbenzaldehyde + NADP+ + H2O <=> o-Toluate + NADPH + H+ (R05663, EC 1.2.1.28). Catalysed by benzaldehyde dehydrogenase (NAD): Pnap_0610, Pnap_1022, Pnap_3835.
* 3-Methylbenzaldehyde <=> m-Methylbenzoate. 3-Methylbenzaldehyde + NADP+ + H2O <=> m-Methylbenzoate + NADPH + H+ (R05664, EC 1.2.1.28). Catalysed by benzaldehyde dehydrogenase (NAD): Pnap_0610, Pnap_1022, Pnap_3835.
* 5-Carboxy-2-pentenoyl-CoA <=> (3S)-3-Hydroxyadipyl-CoA. 5-Carboxy-2-pentenoyl-CoA + H2O <=> (3S)-3-Hydroxyadipyl-CoA (R06942, EC 4.2.1.17). Catalysed by enoyl-CoA hydratase: Pnap_3369.
* (3S)-3-Hydroxyadipyl-CoA <=> 3-Oxoadipyl-CoA. (3S)-3-Hydroxyadipyl-CoA + NAD+ <=> 3-Oxoadipyl-CoA + NADH + H+ (R06941, EC 1.1.1.157). Catalysed by 3-hydroxybutyryl-CoA dehydrogenase: Pnap_1915, Pnap_2940.
* 3-Oxoadipyl-CoA <=> Succinyl-CoA. Succinyl-CoA + Acetyl-CoA <=> CoA + 3-Oxoadipyl-CoA (R00829, EC 2.3.1.16). Catalysed by acetyl-CoA acyltransferase: Pnap_1843, Pnap_3474.
* 3,4-Dihydroxy-L-phenylalanine <=> 4,5-seco-Dopa. 3,4-Dihydroxy-L-phenylalanine + Oxygen <=> 4,5-seco-Dopa (R08836, EC 1.13.11.-). Catalysed by 4,5-DOPA dioxygenase extradiol: Pnap_2374.
* Coproporphyrin III <=> Fe-coproporphyrin III. Fe-coproporphyrin III + 2 H+ <=> Coproporphyrin III + Fe2+ (R11329, EC 4.99.1.9). Catalysed by protoporphyrin/coproporphyrin ferrochelatase: Pnap_2973.
* Pyruvate <=> L-Alanine. L-Alanine + 2-Oxoglutarate <=> Pyruvate + L-Glutamate (R00258, EC 2.6.1.2). Catalysed by alanine-synthesizing transaminase: Pnap_2232.
* Anthraniloyl-CoA <=> 2-Methylquinolin-4-ol. Anthraniloyl-CoA + 2 Malonyl-CoA <=> 2-Methylquinolin-4-ol + 3 CO2 + 3 CoA (R12049, EC 2.3.1.-). Catalysed by acyl carrier protein: Pnap_1379, Pnap_2673, Pnap_3071.
* Indoleglycerol phosphate <=> Indole. Indoleglycerol phosphate <=> Indole + D-Glyceraldehyde 3-phosphate (R02340, EC 4.2.1.20). Catalysed by tryptophan synthase alpha chain: Pnap_3047; tryptophan synthase beta chain: Pnap_3046.
* Nitrogen <=> Ammonia. 16 ATP + Nitrogen + 8 Reduced ferredoxin + 8 H+ + 16 H2O <=> 16 Orthophosphate + 16 ADP + 8 Oxidized ferredoxin + 2 Ammonia + Hydrogen (R05185, EC 1.18.6.1). Catalysed by nitrogenase molybdenum-iron protein alpha chain: Pnap_2344; nitrogenase iron protein NifH: Pnap_2345; nitrogenase molybdenum-iron protein beta chain: Pnap_2343.
* Acetate <=> Acetyl-CoA. ATP + Acetate + CoA <=> AMP + Diphosphate + Acetyl-CoA (R00235, EC 6.2.1.1). Catalysed by acetyl-CoA synthetase: Pnap_2880.
* L-Gulonate <=> L-Gulono-1,4-lactone. L-Gulono-1,4-lactone + H2O <=> L-Gulonate (R02933, EC 3.1.1.17). Catalysed by gluconolactonase: Pnap_0570.
* 5,10-Methylenetetrahydrofolate <=> 5-Methyltetrahydrofolate. 5-Methyltetrahydrofolate + NAD+ <=> 5,10-Methylenetetrahydrofolate + NADH + H+ (R07168, EC 1.5.1.54). Catalysed by methylenetetrahydrofolate reductase (NADH): Pnap_0491.
* Thiamin monophosphate <=> Thiamine. Thiamin monophosphate + H2O <=> Thiamine + Orthophosphate (R02135, EC 3.1.3.100). Catalysed by ribosome biogenesis GTPase / thiamine phosphate phosphatase: Pnap_1467.
* 2-trans,6-trans-Farnesal <=> Farnesoic acid. 2-trans,6-trans-Farnesal + NAD+ + H2O <=> Farnesoic acid + NADH + H+ (R08146, EC 1.2.1.3). Catalysed by aldehyde dehydrogenase (NAD+): Pnap_1691.
* 5-Hydroxyisourate <=> 5-Hydroxy-2-oxo-4-ureido-2,5-dihydro-1H-imidazole-5-carboxylate. 5-Hydroxyisourate + H2O <=> 5-Hydroxy-2-oxo-4-ureido-2,5-dihydro-1H-imidazole-5-carboxylate (R06601, EC 3.5.2.17). Catalysed by 5-hydroxyisourate hydrolase: Pnap_0356.
* (S)-Allantoin <=> Allantoate. (S)-Allantoin + H2O <=> Allantoate (R02425, EC 3.5.2.5). Catalysed by allantoinase: Pnap_0355.
* L-Threonine <=> 2-Oxobutanoate. L-Threonine <=> 2-Oxobutanoate + Ammonia (R00996, EC 4.3.1.19). Catalysed by threonine dehydratase: Pnap_0111, Pnap_0644, Pnap_3336.
* S-Adenosyl-L-homocysteine <=> S-Ribosyl-L-homocysteine. S-Adenosyl-L-homocysteine + H2O <=> S-Ribosyl-L-homocysteine + Adenine (R00194, EC 3.2.2.9). Catalysed by adenosylhomocysteine nucleosidase: Pnap_3796.
* 7,8-Dihydroneopterin 3'-triphosphate <=> 6-Pyruvoyltetrahydropterin. 7,8-Dihydroneopterin 3'-triphosphate <=> 6-Pyruvoyltetrahydropterin + Triphosphate (R04286, EC 4.2.3.12). Catalysed by 6-pyruvoyltetrahydropterin/6-carboxytetrahydropterin synthase: Pnap_1046.
* Ammonia <=> L-Glutamine. ATP + L-Glutamate + Ammonia <=> ADP + Orthophosphate + L-Glutamine (R00253, EC 6.3.1.2). Catalysed by glutamine synthetase: Pnap_2780, Pnap_2864.
* (2R)-3-Sulfolactate <=> 3-Sulfopyruvate. (2R)-3-Sulfolactate + NAD+ <=> 3-Sulfopyruvate + NADH + H+ (R07136, EC 1.1.1.37). Catalysed by malate dehydrogenase: Pnap_3030.
* L-Arginine <=> L-Ornithine + Urea. L-Arginine + H2O <=> L-Ornithine + Urea (R00551, EC 3.5.3.1). Catalysed by arginase: Pnap_3772.
* D-Glyceraldehyde <=> D-Glycerate. D-Glyceraldehyde + H2O + Oxidized ferredoxin <=> D-Glycerate + H+ + Reduced ferredoxin (R08571, EC 1.2.7.5). Catalysed by aldehyde:ferredoxin oxidoreductase: Pnap_0049.
* Propanoyl-CoA <=> Propenoyl-CoA. Electron-transferring flavoprotein + Propanoyl-CoA <=> Reduced electron-transferring flavoprotein + Propenoyl-CoA (R04432, EC 1.3.8.1). Catalysed by butyryl-CoA dehydrogenase: Pnap_0459.
* 3-Oxopropanoate <=> Acetyl-CoA. 3-Oxopropanoate + CoA + NAD+ <=> Acetyl-CoA + CO2 + NADH + H+ (R00705, EC 1.2.1.18, 1.2.1.27). Catalysed by malonate-semialdehyde dehydrogenase (acetylating) / methylmalonate-semialdehyde dehydrogenase: Pnap_3801.
* 3-Oxopropanoate <=> Acetyl-CoA. 3-Oxopropanoate + CoA + NADP+ <=> Acetyl-CoA + CO2 + NADPH + H+ (R00706, EC 1.2.1.18). Catalysed by malonate-semialdehyde dehydrogenase (acetylating) / methylmalonate-semialdehyde dehydrogenase: Pnap_3801.
* 2-Hydroxy-5-carboxymethylmuconate semialdehyde <=> 5-Carboxymethyl-2-hydroxymuconate. 2-Hydroxy-5-carboxymethylmuconate semialdehyde + NAD+ + H2O <=> 5-Carboxymethyl-2-hydroxymuconate + NADH + H+ (R04418, EC 1.1.1.312). Catalysed by 2-hydroxy-4-carboxymuconate semialdehyde hemiacetal dehydrogenase: Pnap_2026.
* 5-Carboxymethyl-2-hydroxymuconate <=> 5-Carboxy-2-oxohept-3-enedioate (R04379, EC 5.3.3.10). Catalysed by 5-carboxymethyl-2-hydroxymuconate isomerase: Pnap_0137, Pnap_2718.
* D-Tagaturonate <=> D-Altronate. D-Altronate + NAD+ <=> D-Tagaturonate + NADH + H+ (R02555, EC 1.1.1.58). Catalysed by tagaturonate reductase: Pnap_2069.
* Acetoacetate <=> (R)-3-Hydroxybutanoate. (R)-3-Hydroxybutanoate + NAD+ <=> Acetoacetate + NADH + H+ (R01361, EC 1.1.1.30). Catalysed by 3-hydroxybutyrate dehydrogenase: Pnap_2539.
* 1-Dephospho-KDO2-lipid A <=> 1-PEtN-KDO2-lipid A. Phosphatidylethanolamine + 1-Dephospho-KDO2-lipid A <=> Diacylglycerol + 1-PEtN-KDO2-lipid A (R12202, EC 2.7.8.43). Catalysed by lipid A ethanolaminephosphotransferase: Pnap_1228.
* L-Serine <=> Pyruvate. L-Serine <=> Pyruvate + Ammonia (R00220, EC 4.3.1.19). Catalysed by threonine dehydratase: Pnap_0111, Pnap_0644, Pnap_3336.
* 3-Aminopropanal <=> beta-Alanine. 3-Aminopropanal + NAD+ + H2O <=> beta-Alanine + NADH + H+ (R00904, EC 1.2.1.3). Catalysed by aldehyde dehydrogenase (NAD+): Pnap_1691.
* 8-Amino-7-(carboxyamino)nonanoate <=> Dethiobiotin. 8-Amino-7-(carboxyamino)nonanoate + ATP <=> Dethiobiotin + ADP + Orthophosphate (R12934, EC 6.3.3.3). Catalysed by dethiobiotin synthetase: Pnap_4031.
* CDP-4-dehydro-6-deoxy-D-glucose <=> CDP-4-dehydro-3,6-dideoxy-D-glucose. CDP-4-dehydro-3,6-dideoxy-D-glucose + NAD+ + H2O <=> CDP-4-dehydro-6-deoxy-D-glucose + NADH + H+ (R03391, EC 1.17.1.1). Catalysed by CDP-4-dehydro-6-deoxyglucose reductase, E3: Pnap_3204.
* CDP-4-dehydro-6-deoxy-D-glucose <=> CDP-4-dehydro-3,6-dideoxy-D-glucose. CDP-4-dehydro-3,6-dideoxy-D-glucose + NADP+ + H2O <=> CDP-4-dehydro-6-deoxy-D-glucose + NADPH + H+ (R03392, EC 1.17.1.1). Catalysed by CDP-4-dehydro-6-deoxyglucose reductase, E3: Pnap_3204.
* L-Histidine <=> Hercynine. L-Histidine + 3 S-Adenosyl-L-methionine + H+ <=> Hercynine + 3 S-Adenosyl-L-homocysteine (R01169, EC 2.1.1.44). Catalysed by L-histidine Nalpha-methyltransferase: Pnap_2623.
* 1D-myo-Inositol 3-phosphate <=> myo-Inositol. 1D-myo-Inositol 3-phosphate + H2O <=> myo-Inositol + Orthophosphate (R01187, EC 3.1.3.25). Catalysed by myo-inositol-1(or 4)-monophosphatase: Pnap_1380.
* N4-Acetylaminobutanal <=> 4-Acetamidobutanoate. N4-Acetylaminobutanal + NAD+ + H2O <=> 4-Acetamidobutanoate + NADH + H+ (R05050, EC 1.2.1.3). Catalysed by aldehyde dehydrogenase (NAD+): Pnap_1691.
* 6-Phospho-D-gluconate <=> 2-Dehydro-3-deoxy-6-phospho-D-gluconate. 6-Phospho-D-gluconate <=> 2-Dehydro-3-deoxy-6-phospho-D-gluconate + H2O (R02036, EC 4.2.1.12). Catalysed by phosphogluconate dehydratase: Pnap_2986.
* (S)-Malate <=> Pyruvate + CO2. (S)-Malate + NADP+ <=> Pyruvate + CO2 + NADPH + H+ (R00216, EC 1.1.1.40). Catalysed by malate dehydrogenase (oxaloacetate-decarboxylating)(NADP+): Pnap_1010, Pnap_4071.
* Sulfate <=> Adenylyl sulfate. ATP + Sulfate <=> Diphosphate + Adenylyl sulfate (R00529, EC 2.7.7.4). Catalysed by sulfate adenylyltransferase subunit 1: Pnap_2431; sulfate adenylyltransferase subunit 2: Pnap_2430.
* 3'-Phosphoadenylyl sulfate <=> Sulfite. Thioredoxin + 3'-Phosphoadenylyl sulfate <=> Thioredoxin disulfide + Sulfite + Adenosine 3',5'-bisphosphate (R02021, EC 1.8.4.8). Catalysed by phosphoadenosine phosphosulfate reductase: Pnap_2429.
* Sulfite <=> Hydrogen sulfide. Hydrogen sulfide + 3 NADP+ + 3 H2O <=> Sulfite + 3 NADPH + 3 H+ (R00858, EC 1.8.1.2). Catalysed by sulfite reductase (NADPH) hemoprotein beta-component: Pnap_2427.
* UDP-alpha-D-galactose <=> UDP-glucose. UDP-glucose <=> UDP-alpha-D-galactose (R00291, EC 5.1.3.2). Catalysed by UDP-glucose 4-epimerase: Pnap_1059, Pnap_2719.
* 1-Acyl-sn-glycerol 3-phosphate <=> Phosphatidate. Phosphatidate + CoA <=> 1-Acyl-sn-glycerol 3-phosphate + Acyl-CoA (R02241, EC 2.3.1.51). Catalysed by 1-acyl-sn-glycerol-3-phosphate acyltransferase: Pnap_0447, Pnap_3343.
* 1,2-Diacyl-sn-glycerol <=> Triacylglycerol. Triacylglycerol + CoA <=> 1,2-Diacyl-sn-glycerol + Acyl-CoA (R02251, EC 2.3.1.20). Catalysed by wax synthase / diacylglycerol O-acyltransferase: Pnap_3510.
* 2,5-Dioxopentanoate <=> 2-Oxoglutarate. 2,5-Dioxopentanoate + NADP+ + H2O <=> 2-Oxoglutarate + NADPH + H+ (R00264, EC 1.2.1.3). Catalysed by aldehyde dehydrogenase (NAD+): Pnap_1691.
* (S)-1-Pyrroline-5-carboxylate <=> L-Proline. L-Proline + NAD+ <=> (S)-1-Pyrroline-5-carboxylate + NADH + H+ (R01248, EC 1.5.1.2). Catalysed by pyrroline-5-carboxylate reductase: Pnap_0327.
* UDP-N-acetyl-D-galactosamine <=> UDP-N-acetyl-D-galactosaminuronic acid. UDP-N-acetyl-D-galactosamine + 2 NAD+ + H2O <=> UDP-N-acetyl-D-galactosaminuronic acid + 2 NADH + 2 H+ (R06894, EC 1.1.1.-). Catalysed by UDP-N-acetyl-D-glucosamine/UDP-N-acetyl-D-galactosamine dehydrogenase: Pnap_3130.
* Prephenate <=> L-Arogenate. Oxaloacetate + L-Arogenate <=> L-Aspartate + Prephenate (R01731, EC 2.6.1.57). Catalysed by aromatic-amino-acid transaminase: Pnap_1562.
* alpha-D-Glucose 6-phosphate <=> D-Glucose 1-phosphate. D-Glucose 1-phosphate <=> alpha-D-Glucose 6-phosphate (R00959, EC 5.4.2.2). Catalysed by phosphoglucomutase: Pnap_4496.
* Toluene <=> Benzyl alcohol. Benzyl alcohol + 2 Oxidized ferredoxin + H2O <=> Toluene + Oxygen + 2 Reduced ferredoxin + 2 H+ (R02550, EC 1.14.15.26, 1.14.13.-). Catalysed by toluene monooxygenase system ferredoxin subunit: Pnap_2045.
* Benzaldehyde <=> Benzoate. Benzaldehyde + NAD+ + H2O <=> Benzoate + NADH + H+ (R01419, EC 1.2.1.28). Catalysed by benzaldehyde dehydrogenase (NAD): Pnap_0610, Pnap_1022, Pnap_3835.
* L-Arogenate <=> L-Phenylalanine. L-Arogenate <=> L-Phenylalanine + H2O + CO2 (R00691, EC 4.2.1.51). Catalysed by chorismate mutase / prephenate dehydratase: Pnap_2793.
* Nitrate <=> Nitrite. Nitrate + Hydroquinone <=> Nitrite + Quinone + H2O (R09497, EC 1.7.5.1). Catalysed by nitrate reductase / nitrite oxidoreductase, alpha subunit: Pnap_3761; nitrate reductase / nitrite oxidoreductase, beta subunit: Pnap_3760; nitrate reductase gamma subunit: Pnap_3758.
* Thiosulfate <=> Tetrathionate. 2 Thiosulfate + 2 Ferricytochrome c <=> Tetrathionate + 2 Ferrocytochrome c (R00029, EC 1.8.2.2). Catalysed by thiosulfate dehydrogenase: Pnap_2825.
* Hexadecanoic acid <=> Palmitoyl-CoA. ATP + Hexadecanoic acid + CoA <=> AMP + Palmitoyl-CoA + Diphosphate (R01280, EC 6.2.1.3). Catalysed by long-chain-fatty-acid---CoA ligase: Pnap_0267, Pnap_1168, Pnap_3607, Pnap_3797.
* Ubiquinone + NADH + H+ => Ubiquinol + NAD+. Ubiquinone + NADH + H+ + 4 H+ <=> Ubiquinol + NAD+ + 4 H+ (R11945, EC 7.1.1.2). Catalysed by NADH-quinone oxidoreductase subunit A: Pnap_1424; NADH-quinone oxidoreductase subunit B: Pnap_1425; NADH-quinone oxidoreductase subunit C: Pnap_1426; NADH-quinone oxidoreductase subunit D: Pnap_1427; NADH-quinone oxidoreductase subunit E: Pnap_1428; NADH-quinone oxidoreductase subunit F: Pnap_1429; NADH-quinone oxidoreductase subunit G: Pnap_1430; NADH-quinone oxidoreductase subunit H: Pnap_1431; NADH-quinone oxidoreductase subunit I: Pnap_1432; NADH-quinone oxidoreductase subunit J: Pnap_1433; NADH-quinone oxidoreductase subunit K: Pnap_1434; NADH-quinone oxidoreductase subunit L: Pnap_1435; NADH-quinone oxidoreductase subunit M: Pnap_1436; NADH-quinone oxidoreductase subunit N: Pnap_1437.
* D-Ribose 5-phosphate <=> 5-Phospho-alpha-D-ribose 1-diphosphate. ATP + D-Ribose 5-phosphate <=> AMP + 5-Phospho-alpha-D-ribose 1-diphosphate (R01049, EC 2.7.6.1). Catalysed by ribose-phosphate pyrophosphokinase: Pnap_0899.
* Thiosulfate <=> Sulfate. Thiosulfate + 5 H2O + 8 Ferricytochrome c <=> 2 Sulfate + 8 Ferrocytochrome c + 10 H+ (R10151). Catalysed by sulfur-oxidizing protein SoxY: Pnap_0724, Pnap_1668; sulfur-oxidizing protein SoxZ: Pnap_1669.
* Hydrogen sulfide <=> Sulfur. Hydrogen sulfide + 2 Ferricytochrome c <=> Sulfur + 2 Ferrocytochrome c + 2 H+ (R09499, EC 1.8.2.3). Catalysed by sulfide dehydrogenase [flavocytochrome c] flavoprotein chain: Pnap_1666; cytochrome subunit of sulfide dehydrogenase: Pnap_1665.
* 2-Oxoadipate <=> Glutaryl-CoA. 2-Oxoadipate + CoA + NAD+ <=> Glutaryl-CoA + CO2 + NADH + H+ (R01933, EC 1.2.1.-). Catalysed by dihydrolipoyl dehydrogenase: Pnap_1784, Pnap_1858; 2-oxoglutarate dehydrogenase E2 component (dihydrolipoamide succinyltransferase): Pnap_1857.
* 3-Dehydroshikimate <=> 3,4-Dihydroxybenzoate. 3-Dehydroshikimate <=> 3,4-Dihydroxybenzoate + H2O (R01627, EC 4.2.1.118). Catalysed by 3-dehydroshikimate dehydratase: Pnap_1560.
* Malonyl-[acyl-carrier protein] + Hexadecanoyl-[acp] <=> 3-Oxostearoyl-[acp]. Hexadecanoyl-[acp] + Malonyl-[acyl-carrier protein] <=> 3-Oxostearoyl-[acp] + Acyl-carrier protein + CO2 (R07762, EC 2.3.1.179, 2.3.1.41). Catalysed by 3-oxoacyl-[acyl-carrier-protein] synthase I: Pnap_1371; 3-oxoacyl-[acyl-carrier-protein] synthase II: Pnap_2672, Pnap_3070.
* 3-Oxostearoyl-[acp] <=> (3R)-3-Hydroxyoctadecanoyl-[acyl-carrier protein]. 3-Oxostearoyl-[acp] + NADPH + H+ <=> (3R)-3-Hydroxyoctadecanoyl-[acyl-carrier protein] + NADP+ (R07763, EC 1.1.1.100). Catalysed by 3-oxoacyl-[acyl-carrier protein] reductase: Pnap_1113, Pnap_1368, Pnap_2307, Pnap_3072, Pnap_3235, Pnap_3989.
* (3R)-3-Hydroxyoctadecanoyl-[acyl-carrier protein] <=> (2E)-Octadecenoyl-[acp]. (3R)-3-Hydroxyoctadecanoyl-[acyl-carrier protein] <=> (2E)-Octadecenoyl-[acp] + H2O (R07764, EC 2.3.1.-, 4.2.1.-). Catalysed by 3-hydroxyacyl-[acyl-carrier-protein] dehydratase: Pnap_1769.
* (2E)-Octadecenoyl-[acp] <=> Octadecanoyl-[acyl-carrier protein]. (2E)-Octadecenoyl-[acp] + NADH + H+ <=> Octadecanoyl-[acyl-carrier protein] + NAD+ (R07765, EC 1.3.1.9). Catalysed by enoyl-[acyl-carrier protein] reductase I: Pnap_2018, Pnap_3567, Pnap_4525.
* Retinol <=> Retinal. Retinol + NAD+ <=> Retinal + NADH + H+ (R02124, EC 1.1.1.1). Catalysed by S-(hydroxymethyl)glutathione dehydrogenase / alcohol dehydrogenase: Pnap_1230; alcohol dehydrogenase, propanol-preferring: Pnap_2299.
* CoA <=> Acyl-carrier protein. CoA + Apo-[acyl-carrier protein] <=> Adenosine 3',5'-bisphosphate + Acyl-carrier protein (R01625, EC 2.7.8.7). Catalysed by holo-[acyl-carrier protein] synthase: Pnap_3057.
* Acetyl-CoA <=> Malonyl-CoA. Malonyl-CoA <=> Acetyl-CoA + CO2 (R00233, EC 4.1.1.9). Catalysed by malonyl-CoA decarboxylase: Pnap_2873.
* Acetoacetyl-CoA <=> Acetoacetate. Succinyl-CoA + Acetoacetate <=> Succinate + Acetoacetyl-CoA (R00410, EC 2.8.3.5). Catalysed by 3-oxoacid CoA-transferase subunit A: Pnap_2658; 3-oxoacid CoA-transferase subunit B: Pnap_2657.
* Acetoacetyl-CoA <=> Acetoacetate. ATP + Acetoacetate + CoA <=> AMP + Diphosphate + Acetoacetyl-CoA (R01357, EC 6.2.1.16). Catalysed by acetoacetyl-CoA synthetase: Pnap_2133.
* Acetoacetyl-CoA <=> (S)-3-Hydroxybutanoyl-CoA. (S)-3-Hydroxybutanoyl-CoA + NADP+ <=> Acetoacetyl-CoA + NADPH + H+ (R01976, EC 1.1.1.157). Catalysed by 3-hydroxybutyryl-CoA dehydrogenase: Pnap_1915, Pnap_2940.
* (R)-3-Hydroxybutanoyl-CoA <=> Poly-beta-hydroxybutyrate. n (R)-3-Hydroxybutanoyl-CoA <=> Poly-beta-hydroxybutyrate + n CoA (R04254, EC 2.3.1.304). Catalysed by poly[(R)-3-hydroxyalkanoate] polymerase subunit PhaC: Pnap_2805, Pnap_3566.
* Poly-beta-hydroxybutyrate <=> (R)-3-((R)-3-Hydroxybutanoyloxy)butanoate. Poly-beta-hydroxybutyrate + H2O <=> Poly[(R)-3-hydroxybutanoate]x + (R)-3-((R)-3-Hydroxybutanoyloxy)butanoate (R05118, EC 3.1.1.75). Catalysed by poly(3-hydroxybutyrate) depolymerase: Pnap_2375, Pnap_2756.
* (R)-3-((R)-3-Hydroxybutanoyloxy)butanoate <=> (R)-3-Hydroxybutanoate. (R)-3-((R)-3-Hydroxybutanoyloxy)butanoate + H2O <=> 2 (R)-3-Hydroxybutanoate (R00048, EC 3.1.1.22). Catalysed by hydroxybutyrate-dimer hydrolase: Pnap_3987.
* 3-Oxopropanoate <=> beta-Alanine. L-Alanine + 3-Oxopropanoate <=> Pyruvate + beta-Alanine (R00907, EC 2.6.1.18). Catalysed by beta-alanine--pyruvate transaminase: Pnap_4039.
* 3-Oxopropanoate <=> beta-Alanine. beta-Alanine + 2-Oxoglutarate <=> 3-Oxopropanoate + L-Glutamate (R00908, EC 2.6.1.19). Catalysed by 4-aminobutyrate aminotransferase / (S)-3-amino-2-methylpropionate transaminase / 5-aminovalerate transaminase: Pnap_2630.
* Propanoyl-CoA <=> Propanoyl phosphate. Propanoyl-CoA + Orthophosphate <=> Propanoyl phosphate + CoA (R00921, EC 2.3.1.8). Catalysed by phosphate acetyltransferase: Pnap_3568.
* Methylmalonate <=> (R)-Methylmalonyl-CoA. Methylmalonate + CoA + ATP <=> (R)-Methylmalonyl-CoA + AMP + Diphosphate (R03383, EC 6.2.1.-). Catalysed by malonyl-CoA/methylmalonyl-CoA synthetase: Pnap_2870.
